One subsystem of Lactobacillus reuteri strain 121 (Tjmoutinho/Lactobacillus), a genome-scale metabolic model of Limosilactobacillus reuteri: 10 reactions and 14 genes.
The model file names no subsystems; reactions are grouped by the subsystem or pathway that their identifiers have in BiGG, VMH, KEGG or MetaCyc, so a group may be only a fragment of its pathway.

1. Methylthioadenosine methylthioribohydrolase, EC 3.2.2.16, 3.2.2.9
   H2O + 5-Methylthioadenosine <-> Adenine + 5-Methylthio-D-ribose  (cytosol)
   Genes: 1598_._276_._peg_._949 and 1598_._276_._peg_._949

2. S-Adenosyl-L-homocysteine homocysteinylribohydrolase, EC 3.2.2.9
   H2O + S-Adenosyl-homocysteine <-> Adenine + S-Ribosylhomocysteine  (cytosol)
   Genes: 1598_._276_._peg_._949 and 1598_._276_._peg_._949

3. 3-Mercaptolactate:NAD+ oxidoreductase, EC 1.1.1.27
   NAD + 3-Mercaptolactate <-> NADH + H+ + Mercaptopyruvate  (cytosol)
   Genes: 1598_._276_._peg_._1412 or 1598_._276_._peg_._283 or 1598_._276_._peg_._673 or 1598_._276_._peg_._841

4. 2-keto-4-methylthiobutyrate transamination, EC 2.6.1.5, 2.6.1.57
   L-Glutamate + 4-methylthio 2-oxobutyrate <-> 2-Oxoglutarate + L-Methionine  (cytosol)
   Genes: 1598_._276_._peg_._1246

5. S-Adenosyl-L-methionine:L-homocysteine S-methyltransferase, EC 2.1.1.10
   S-Adenosyl-L-methionine + Homocysteine <-> S-Adenosyl-homocysteine + L-Methionine + H+  (cytosol)
   Genes: 1598_._276_._peg_._504 or 1598_._276_._peg_._505

6. ATP:L-methionine S-adenosyltransferase, EC 2.5.1.6
   H2O + ATP + L-Methionine -> Phosphate + PPi + S-Adenosyl-L-methionine + H+  (cytosol)
   Genes: 1598_._276_._peg_._259

7. 5-Methyltetrahydrofolate:L-homocysteine S-methyltransferase, EC 2.1.1.13
   L-Methionine + Tetrahydrofolate -> Homocysteine + 5-Methyltetrahydrofolate  (cytosol)

8. Succinyl-CoA:L-homoserine O-succinyltransferase, EC 2.3.1.46
   Succinyl-CoA + L-Homoserine -> CoA + O-Succinyl-L-homoserine  (cytosol)
   Genes: 1598_._276_._peg_._124 or 1598_._276_._peg_._1791

9. O3-acetyl-L-serine:hydrogen-sulfide 2-amino-2-carboxyethyltransferase, EC 2.5.1.47, 2.5.1.65
   H2S + O-Acetyl-L-serine -> Acetate + L-Cysteine  (cytosol)
   Genes: 1598_._276_._peg_._125 or 1598_._276_._peg_._1790

10. L-Cysteine hydrogen-sulfide-lyase (deaminating; pyruvate-forming), EC 4.1.99.1, 4.4.1.1, 4.4.1.28
   H2O + L-Cysteine -> NH3 + Pyruvate + H+ + H2S  (cytosol)
   Genes: 1598_._276_._peg_._1305

Subsystem: Cysteine and methionine metabolism